# Cardiolipin Biosynthesis CL(a-13:0/a-17:0/i-20:0/a-25:0)[rac] (SMP0366502)

Organism: Homo sapiens
Category: Metabolite Pathway / Metabolic

## Description
Cardiolipin (CL) is an important component of the inner mitochondrial membrane where it constitutes about 20% of the total lipid composition. It is essential for the optimal function of numerous enzymes that are involved in mitochondrial energy metabolism (Wikipedia). Cardiolipin biosynthesis occurs mainly in the mitochondria, but there also exists an alternative synthesis route for CDP-diacylglycerol that takes place in the endoplasmic reticulum. This second route may supplement this pathway. All membrane-localized enzymes are coloured dark green in the image. First, dihydroxyacetone phosphate (or glycerone phosphate) from glycolysis is used by the cytosolic enzyme glycerol-3-phosphate dehydrogenase [NAD(+)] to synthesize sn-glycerol 3-phosphate. Second, the mitochondrial outer membrane enzyme glycerol-3-phosphate acyltransferase esterifies an acyl-group to the sn-1 position of sn-glycerol 3-phosphate to form 1-acyl-sn-glycerol 3-phosphate (lysophosphatidic acid or LPA). Third, the enzyme 1-acyl-sn-glycerol-3-phosphate acyltransferase converts LPA into phosphatidic acid (PA or 1,2-diacyl-sn-glycerol 3-phosphate) by esterifying an acyl-group to the sn-2 position of the glycerol backbone. PA is then transferred to the inner mitochondrial membrane to continue cardiolipin synthesis. Fourth, magnesium-dependent phosphatidate cytidylyltransferase catalyzes the conversion of PA into CDP-diacylglycerol. Fifth, CDP-diacylglycerol--glycerol-3-phosphate 3-phosphatidyltransferase synthesizes phosphatidylglycerophosphate (PGP). Sixth, phosphatidylglycerophosphatase and protein-tyrosine phosphatase dephosphorylates PGP to form phosphatidylglycerol (PG). Last, cardiolipin synthase catalyzes the synthesis of cardiolipin by transferring a phosphatidyl group from a second CDP-diacylglycerol to PG. It requires a divalent metal cation cofactor.

## Proteins
Glycerol-3-phosphate dehydrogenase [NAD(+)], cytoplasmic (GPD1, P21695); 1-Acyl-sn-glycerol-3-phosphate acyltransferase epsilon (AGPAT5, Q9NUQ2); Phosphatidate cytidylyltransferase 2 (CDS2, O95674); CDP-diacylglycerol--glycerol-3-phosphate 3-phosphatidyltransferase, mitochondrial (PGS1, Q32NB8); Phosphatidylglycerophosphatase and protein-tyrosine phosphatase 1 (PTPMT1, Q8WUK0); Cardiolipin synthase (CRLS1, Q9UJA2); Glycerol-3-phosphate acyltransferase

## Genes in the diagram
GPAM

## Metabolites
Anteisoheptadecanoyl-CoA; Anteisotridecanoyl-CoA; CDP-DG(a-13:0/a-17:0); CDP-DG(i-20:0/a-25:0); Coenzyme A; Cytidine monophosphate; Cytidine triphosphate; Dihydroxyacetone phosphate; Glycerol 3-phosphate; Hydrogen Ion; LysoPA(a-13:0/0:0); NAD; NADH; PA(a-13:0/a-17:0); PG(16:0/16:0); PGP(a-13:0/a-17:0); Phosphate; Pyrophosphate; Water

## Reactions among these elements
1. Dihydroxyacetone phosphate + NADH => Glycerol 3-phosphate + NAD; catalyst: Glycerol-3-phosphate dehydrogenase [NAD(+)], cytoplasmic (GPD1)
2. Anteisotridecanoyl-CoA + Glycerol 3-phosphate => Coenzyme A + LysoPA(a-13:0/0:0); catalyst: Glycerol-3-phosphate acyltransferase (GPAM)
3. LysoPA(a-13:0/0:0) + Anteisoheptadecanoyl-CoA => PA(a-13:0/a-17:0) + Coenzyme A; catalyst: 1-Acyl-sn-glycerol-3-phosphate acyltransferase epsilon (AGPAT5)
4. Cytidine triphosphate + PA(a-13:0/a-17:0) => Pyrophosphate + CDP-DG(a-13:0/a-17:0); catalyst: Phosphatidate cytidylyltransferase 2 (CDS2)
5. CDP-DG(a-13:0/a-17:0) + Glycerol 3-phosphate => PGP(a-13:0/a-17:0) + Cytidine monophosphate; catalyst: CDP-diacylglycerol--glycerol-3-phosphate 3-phosphatidyltransferase, mitochondrial (PGS1)

## References
PMID 16678169, PMID 21173190, PMID 22409430, PMID 16460752, PMID 24549054, PMID 7772607, PMID 14702039, PMID 17974005